A KEGG organism pathway
Organism: Methanobacterium alkalithermotolerans (Prokaryotes > Archaea > Methanobacteriota > Methanobacterium) (part 3 of 4)
Projected from a reference pathway through KEGG orthologs, so not all of it need apply to this organism.

[Reaction sequence 37 (genes listed for only part of it)]
Step 10: Protoporphyrin <=> Heme. Reaction R00310. No gene is listed for this step.

[Reaction sequence 38]
Step 1: L-Aspartate <=> Iminoaspartate. L-Aspartate + NAD+ <=> Iminoaspartate + NADH + H+ (R07410, EC 1.4.1.21). Catalysed by aspartate dehydrogenase: HYG87_03960. Alternatively: L-Aspartate + NADP+ <=> Iminoaspartate + NADPH + H+ (R07407, EC 1.4.1.21). Catalysed by aspartate dehydrogenase: HYG87_03960.
Step 2: Iminoaspartate <=> Quinolinate. Quinolinate + 2 H2O + Orthophosphate <=> Iminoaspartate + Glycerone phosphate (R04292, EC 2.5.1.72). Catalysed by quinolinate synthase: nadA (HYG87_08635).
Step 3: Quinolinate <=> Nicotinate D-ribonucleotide. Nicotinate D-ribonucleotide + Diphosphate + CO2 <=> Quinolinate + 5-Phospho-alpha-D-ribose 1-diphosphate (R03348, EC 2.4.2.19). Catalysed by nicotinate-nucleotide pyrophosphorylase (carboxylating): nadC (HYG87_08660).
Step 4: Nicotinate D-ribonucleotide <=> Deamino-NAD+. ATP + Nicotinate D-ribonucleotide <=> Diphosphate + Deamino-NAD+ (R03005, EC 2.7.7.1). Catalysed by nicotinamide-nucleotide adenylyltransferase: HYG87_10310.
Step 5: Deamino-NAD+ <=> NAD+. ATP + Deamino-NAD+ + Ammonia <=> AMP + Diphosphate + NAD+ (R00189, EC 6.3.1.5). Catalysed by NAD+ synthase: HYG87_06845.

[Reaction sequence 39 (genes listed for only part of it)]
Step 1: 3-Methyl-2-oxobutanoic acid <=> 2-Dehydropantoate. Reaction R01226. No gene is listed for this step.
Step 2: 2-Dehydropantoate <=> (R)-Pantoate. Reaction R02472. No gene is listed for this step.
Step 3: (R)-Pantoate <=> (R)-4-Phosphopantoate. ATP + (R)-Pantoate <=> ADP + (R)-4-Phosphopantoate (R09378, EC 2.7.1.169). Catalysed by pantoate kinase: HYG87_09840.
Step 4: (R)-4-Phosphopantoate <=> D-4'-Phosphopantothenate. ATP + (R)-4-Phosphopantoate + beta-Alanine <=> AMP + Diphosphate + D-4'-Phosphopantothenate (R09379, EC 6.3.2.36). Catalysed by 4-phosphopantoate---beta-alanine ligase: HYG87_01195.
Step 5: D-4'-Phosphopantothenate <=> (R)-4'-Phosphopantothenoyl-L-cysteine. CTP + D-4'-Phosphopantothenate + L-Cysteine <=> CMP + Diphosphate + (R)-4'-Phosphopantothenoyl-L-cysteine (R04231, EC 6.3.2.5). Catalysed by phosphopantothenoylcysteine decarboxylase / phosphopantothenate---cysteine ligase: coaBC (HYG87_05225).
Step 6: (R)-4'-Phosphopantothenoyl-L-cysteine <=> Pantetheine 4'-phosphate. (R)-4'-Phosphopantothenoyl-L-cysteine <=> Pantetheine 4'-phosphate + CO2 (R03269, EC 4.1.1.36). Catalysed by phosphopantothenoylcysteine decarboxylase / phosphopantothenate---cysteine ligase: coaBC.
Step 7: Pantetheine 4'-phosphate <=> Dephospho-CoA. ATP + Pantetheine 4'-phosphate <=> Diphosphate + Dephospho-CoA (R03035, EC 2.7.7.3). Catalysed by pantetheine-phosphate adenylyltransferase: HYG87_08995.
Step 8: Dephospho-CoA <=> CoA. GTP + Dephospho-CoA <=> GDP + CoA (R12608, EC 2.7.1.237). Catalysed by GTP-dependent dephospho-CoA kinase: HYG87_00025.

[Reaction sequence 40 (genes listed for only part of it)]
Step 1: Phosphoenolpyruvate + D-Erythrose 4-phosphate <=> 2-Dehydro-3-deoxy-D-arabino-heptonate 7-phosphate. Reaction R01826. No gene is listed for this step.
Step 2: 2-Dehydro-3-deoxy-D-arabino-heptonate 7-phosphate <=> 3-Dehydroquinate. Reaction R03083. No gene is listed for this step.
Step 3: 3-Dehydroquinate <=> 3-Dehydroshikimate. 3-Dehydroquinate <=> 3-Dehydroshikimate + H2O (R03084, EC 4.2.1.10). Catalysed by 3-dehydroquinate dehydratase I: aroD (HYG87_00405).
Step 4: 3-Dehydroshikimate <=> Shikimate. Shikimate + NADP+ <=> 3-Dehydroshikimate + NADPH + H+ (R02413, EC 1.1.1.25). Catalysed by shikimate dehydrogenase: aroE (HYG87_00145).
Step 5: Shikimate <=> Shikimate 3-phosphate. ATP + Shikimate <=> ADP + Shikimate 3-phosphate (R02412, EC 2.7.1.71). Catalysed by shikimate kinase: HYG87_03350.
Step 6: Shikimate 3-phosphate <=> 5-O-(1-Carboxyvinyl)-3-phosphoshikimate. Phosphoenolpyruvate + Shikimate 3-phosphate <=> Orthophosphate + 5-O-(1-Carboxyvinyl)-3-phosphoshikimate (R03460, EC 2.5.1.19). Catalysed by 3-phosphoshikimate 1-carboxyvinyltransferase: aroA (HYG87_03135).
Step 7: 5-O-(1-Carboxyvinyl)-3-phosphoshikimate <=> Chorismate. 5-O-(1-Carboxyvinyl)-3-phosphoshikimate <=> Chorismate + Orthophosphate (R01714, EC 4.2.3.5). Catalysed by chorismate synthase: aroC (HYG87_03040).

[Reaction sequence 41 (genes listed for only part of it)]
Step 1: UDP <=> dUDP. Reaction R02018. No gene is listed for this step.
Step 2: dUDP <=> dUTP. ATP + dUDP <=> ADP + dUTP (R02331, EC 2.7.4.6). Catalysed by nucleoside-diphosphate kinase: ndk.
Step 3: dUTP <=> dUMP. dUTP + H2O <=> dUMP + Diphosphate (R02100, EC 3.6.1.23). Catalysed by dUTP diphosphatase: HYG87_07420.
Step 4: dUMP <=> dTMP. dUMP + 5,10-Methylenetetrahydrofolate <=> Dihydrofolate + dTMP (R02101, EC 2.1.1.45). Catalysed by thymidylate synthase: HYG87_03190.
Step 5: dTMP <=> dTDP. ATP + dTMP <=> ADP + dTDP (R02094, EC 2.7.4.9). Catalysed by dTMP kinase: HYG87_04615, tmk (HYG87_08185).
Step 6: dTDP <=> dTTP. ATP + dTDP <=> ADP + dTTP (R02093, EC 2.7.4.6). Catalysed by nucleoside-diphosphate kinase: ndk.

[Reaction sequence 42 (genes listed for only part of it)]
Step 1: GTP <=> 2,5-Diamino-6-(5-phospho-D-ribosylamino)pyrimidin-4(3H)-one. Reaction R00425. No gene is listed for this step.
Step 2: 2,5-Diamino-6-(5-phospho-D-ribosylamino)pyrimidin-4(3H)-one => 2,5-Diamino-6-(5-phospho-D-ribitylamino)pyrimidin-4(3H)-one. 2,5-Diamino-6-(5-phospho-D-ribosylamino)pyrimidin-4(3H)-one + NADH + H+ <=> 2,5-Diamino-6-(5-phospho-D-ribitylamino)pyrimidin-4(3H)-one + NAD+ (R09375, EC 1.1.1.302). Catalysed by 2,5-diamino-6-(ribosylamino)-4(3H)-pyrimidinone 5'-phosphate reductase: HYG87_09850. Alternatively: 2,5-Diamino-6-(5-phospho-D-ribosylamino)pyrimidin-4(3H)-one + NADPH + H+ <=> 2,5-Diamino-6-(5-phospho-D-ribitylamino)pyrimidin-4(3H)-one + NADP+ (R09376, EC 1.1.1.302). Catalysed by 2,5-diamino-6-(ribosylamino)-4(3H)-pyrimidinone 5'-phosphate reductase: HYG87_09850.
Step 3: 2,5-Diamino-6-(5-phospho-D-ribitylamino)pyrimidin-4(3H)-one <=> 5-Amino-6-(5'-phospho-D-ribitylamino)uracil. Reaction R09377. No gene is listed for this step.
Step 4: 5-Amino-6-(5'-phospho-D-ribitylamino)uracil <=> 5-Amino-6-(1-D-ribitylamino)uracil. Reaction R07280. No gene is listed for this step.
Step 5: New starting compound: D-Ribulose 5-phosphate <=> L-3,4-Dihydroxybutan-2-one 4-phosphate. D-Ribulose 5-phosphate <=> L-3,4-Dihydroxybutan-2-one 4-phosphate + Formate (R07281, EC 4.1.99.12). Catalysed by 3,4-dihydroxy 2-butanone 4-phosphate synthase: ribB (HYG87_06780).
Step 6: 5-Amino-6-(1-D-ribitylamino)uracil + L-3,4-Dihydroxybutan-2-one 4-phosphate <=> 6,7-Dimethyl-8-(D-ribityl)lumazine. 5-Amino-6-(1-D-ribitylamino)uracil + L-3,4-Dihydroxybutan-2-one 4-phosphate <=> 6,7-Dimethyl-8-(D-ribityl)lumazine + 2 H2O + Orthophosphate (R04457, EC 2.5.1.78). Catalysed by 6,7-dimethyl-8-ribityllumazine synthase: HYG87_06175.
Step 7: 6,7-Dimethyl-8-(D-ribityl)lumazine <=> Riboflavin. 2 6,7-Dimethyl-8-(D-ribityl)lumazine <=> Riboflavin + 5-Amino-6-(1-D-ribitylamino)uracil (R00066, EC 2.5.1.9). Catalysed by riboflavin synthase: ribC (HYG87_10410).
Step 8: Riboflavin <=> FMN. Reaction R00549. No gene is listed for this step.
Step 9: FMN <=> FAD. ATP + FMN <=> Diphosphate + FAD (R00161, EC 2.7.7.2). Catalysed by FAD synthetase: HYG87_03540.

[Reaction sequence 43 (genes listed for only part of it)]
Step 1: D-Glyceraldehyde 3-phosphate <=> (5-Formylfuran-3-yl)methyl phosphate. (5-Formylfuran-3-yl)methyl phosphate + Orthophosphate + 2 H2O <=> 2 D-Glyceraldehyde 3-phosphate (R10935, EC 4.2.3.153). Catalysed by (5-formylfuran-3-yl)methyl phosphate synthase: HYG87_10375.
Step 2: (5-Formylfuran-3-yl)methyl phosphate <=> [5-(Aminomethyl)furan-3-yl]methyl phosphate. Reaction R11038. No gene is listed for this step.
Step 3: [5-(Aminomethyl)furan-3-yl]methyl phosphate <=> [5-(Aminomethyl)furan-3-yl]methyl diphosphate. [5-(Aminomethyl)furan-3-yl]methyl phosphate + ATP <=> [5-(Aminomethyl)furan-3-yl]methyl diphosphate + ADP (R11039, EC 2.7.4.31). Catalysed by 5-(aminomethyl)-3-furanmethanol phosphate kinase: HYG87_07850.
Step 4: New starting compound: L-Tyrosine <=> Tyramine. L-Tyrosine <=> Tyramine + CO2 (R00736, EC 4.1.1.25). Catalysed by tyrosine decarboxylase / aspartate 1-decarboxylase: mfnA (HYG87_04775).
Step 5: Tyramine <=> gamma-Glutamyltyramine. ATP + Tyramine + L-Glutamate <=> ADP + Orthophosphate + gamma-Glutamyltyramine (R10902, EC 6.3.4.24). Catalysed by tyramine---L-glutamate ligase: HYG87_03505.
Step 6: [5-(Aminomethyl)furan-3-yl]methyl diphosphate + gamma-Glutamyltyramine <=> (4-{4-[2-(gamma-L-Glutamylamino)ethyl]phenoxymethyl}furan-2-yl)methanamine. [5-(Aminomethyl)furan-3-yl]methyl diphosphate + gamma-Glutamyltyramine <=> (4-{4-[2-(gamma-L-Glutamylamino)ethyl]phenoxymethyl}furan-2-yl)methanamine + Diphosphate (R11040, EC 2.5.1.131). Catalysed by (4-(4-[2-(gamma-L-glutamylamino)ethyl]phenoxymethyl)furan-2-yl)methanamine synthase: HYG87_03500.

[Reaction sequence 44 (genes listed for only part of it)]
Step 1: IMP <=> Xanthosine 5'-phosphate. IMP + NAD+ + H2O <=> Xanthosine 5'-phosphate + NADH + H+ (R01130, EC 1.1.1.205). Catalysed by IMP dehydrogenase: guaB (HYG87_10370).
Step 2: Xanthosine 5'-phosphate <=> GMP. ATP + Xanthosine 5'-phosphate + Ammonia <=> AMP + Diphosphate + GMP (R01230, EC 6.3.5.2). Catalysed by GMP synthase (glutamine-hydrolysing): HYG87_02800, guaA (HYG87_02805). Alternatively: ATP + Xanthosine 5'-phosphate + L-Glutamine + H2O <=> AMP + Diphosphate + GMP + L-Glutamate (R01231, EC 6.3.5.2). Catalysed by GMP synthase (glutamine-hydrolysing): HYG87_02800, guaA.
Step 3: GMP <=> GDP. Reaction R00332. No gene is listed for this step.
Step 4: GDP <=> GTP. ATP + GDP <=> ADP + GTP (R00330, EC 2.7.4.6). Catalysed by nucleoside-diphosphate kinase: ndk.

[Reaction sequence 45 (genes listed for only part of it)]
Step 1: ADP <=> dADP. Reaction R02017. No gene is listed for this step.
Step 2: dADP <=> dATP. ATP + dADP <=> ADP + dATP (R01137, EC 2.7.4.6). Catalysed by nucleoside-diphosphate kinase: ndk.
Step 3: New starting compound: GDP <=> dGDP. Reaction R02019. No gene is listed for this step.
Step 4: dGDP <=> dGTP. ATP + dGDP <=> ADP + dGTP (R01857, EC 2.7.4.6). Catalysed by nucleoside-diphosphate kinase: ndk.
Step 5: New starting compound: CDP <=> dCDP. Reaction R02024. No gene is listed for this step.
Step 6: dCDP <=> dCTP. ATP + dCDP <=> ADP + dCTP (R02326, EC 2.7.4.6). Catalysed by nucleoside-diphosphate kinase: ndk.
Step 7: New starting compound: UDP <=> dUDP. Reaction R02018. No gene is listed for this step.
Step 8: dUDP <=> dUTP. Reaction R02331 (ndk), as in step 2 of reaction sequence 41.

[Reaction sequence 46]
Step 1: Chorismate <=> Prephenate (R01715, EC 5.4.99.5). Catalysed by chorismate mutase: HYG87_03345.
Step 2: Prephenate <=> Phenylpyruvate. Prephenate <=> Phenylpyruvate + H2O + CO2 (R01373, EC 4.2.1.51). Catalysed by prephenate dehydratase: pheA (HYG87_05250).
Step 3: Phenylpyruvate <=> L-Phenylalanine. L-Phenylalanine + 2-Oxoglutarate <=> Phenylpyruvate + L-Glutamate (R00694, EC 2.6.1.1, 2.6.1.9). Catalysed by aspartate aminotransferase: HYG87_08985; histidinol-phosphate aminotransferase: HYG87_07325.

[Reaction sequence 47]
Step 1: Chorismate <=> Prephenate. Reaction R01715 (HYG87_03345), as in step 1 of reaction sequence 46.
Step 2: Prephenate <=> 3-(4-Hydroxyphenyl)pyruvate. Prephenate + NAD+ <=> 3-(4-Hydroxyphenyl)pyruvate + CO2 + NADH + H+ (R01728, EC 1.3.1.12). Catalysed by prephenate dehydrogenase: HYG87_07595.
Step 3: 3-(4-Hydroxyphenyl)pyruvate <=> L-Tyrosine. L-Tyrosine + 2-Oxoglutarate <=> 3-(4-Hydroxyphenyl)pyruvate + L-Glutamate (R00734, EC 2.6.1.1, 2.6.1.9). Catalysed by aspartate aminotransferase: HYG87_08985; histidinol-phosphate aminotransferase: HYG87_07325.

[Reaction sequence 48 (genes listed for only part of it)]
Step 1: Sirohydrochlorin <=> Nickel-sirohydrochlorin. Sirohydrochlorin + Nickel(2+) <=> Nickel-sirohydrochlorin + 2 H+ (R11626, EC 4.99.1.11). Catalysed by sirohydrochlorin cobalto/nickelchelatase: cfbA.
Step 2: Nickel-sirohydrochlorin <=> Nickel-sirohydrochlorin a,c-diamide. Reaction R11627. No gene is listed for this step.
Step 3: Nickel-sirohydrochlorin a,c-diamide <=> 15,17(3)-Seco-F430-17(3)-acid. ATP + Nickel-sirohydrochlorin a,c-diamide + 3 Reduced acceptor + H2O <=> ADP + Orthophosphate + 15,17(3)-Seco-F430-17(3)-acid + 3 Acceptor (R11628, EC 6.3.3.7). Catalysed by Ni-sirohydrochlorin a,c-diamide reductive cyclase subunit CfbC: cfbC (HYG87_02415); Ni-sirohydrochlorin a,c-diamide reductive cyclase subunit CfbD: cfbD (HYG87_06895).
Step 4: 15,17(3)-Seco-F430-17(3)-acid <=> Coenzyme F430. 15,17(3)-Seco-F430-17(3)-acid + ATP <=> Coenzyme F430 + ADP + Orthophosphate (R11629, EC 6.4.1.9). Catalysed by coenzyme F430 synthetase: cfbE (HYG87_03660).

[Reaction sequence 49 (genes listed for only part of it)]
Step 1: D-Fructose 6-phosphate <=> D-Glucosamine 6-phosphate. Reaction R00768 (glmS), as in step 1 of reaction sequence 23.
Step 2: D-Glucosamine 6-phosphate <=> D-Galactosamine 6-phosphate. Reaction R12220. No gene is listed for this step.
Step 3: D-Galactosamine 6-phosphate <=> alpha-D-Galactosamine 1-phosphate. Reaction R12221. No gene is listed for this step.
Step 4: alpha-D-Galactosamine 1-phosphate <=> N-Acetyl-alpha-D-galactosamine 1-phosphate. Acetyl-CoA + alpha-D-Galactosamine 1-phosphate <=> CoA + N-Acetyl-alpha-D-galactosamine 1-phosphate (R12242, EC 2.3.1.276). Catalysed by UDP-N-acetylglucosamine diphosphorylase / glucose-1-phosphate thymidylyltransferase / UDP-N-acetylgalactosamine diphosphorylase / glucosamine-1-phosphate N-acetyltransferase / galactosamine-1-phosphate N-acetyltransferase: HYG87_07335.
Step 5: N-Acetyl-alpha-D-galactosamine 1-phosphate <=> UDP-N-acetyl-D-galactosamine. UTP + N-Acetyl-alpha-D-galactosamine 1-phosphate <=> Diphosphate + UDP-N-acetyl-D-galactosamine (R10183, EC 2.7.7.83). Catalysed by UDP-N-acetylglucosamine diphosphorylase / glucose-1-phosphate thymidylyltransferase / UDP-N-acetylgalactosamine diphosphorylase / glucosamine-1-phosphate N-acetyltransferase / galactosamine-1-phosphate N-acetyltransferase: HYG87_07335.

[Reaction sequence 50 (genes listed for only part of it)]
Step 1: 3-Phospho-D-glycerate <=> 3-Phosphonooxypyruvate. 3-Phospho-D-glycerate + NAD+ <=> 3-Phosphonooxypyruvate + NADH + H+ (R01513, EC 1.1.1.95). Catalysed by D-3-phosphoglycerate dehydrogenase / 2-oxoglutarate reductase: HYG87_03945.
Step 2: 3-Phosphonooxypyruvate <=> O-Phospho-L-serine. Reaction R04173. No gene is listed for this step.
Step 3: O-Phospho-L-serine <=> L-Serine. O-Phospho-L-serine + H2O <=> L-Serine + Orthophosphate (R00582, EC 3.1.3.3). Catalysed by phosphoserine phosphatase: serB (HYG87_07535).

[Reaction sequence 51 (genes listed for only part of it)]
Step 1: L-Arginine <=> Agmatine. L-Arginine <=> Agmatine + CO2 (R00566, EC 4.1.1.19). Catalysed by arginine decarboxylase: HYG87_03645.
Step 2: Agmatine <=> Putrescine. Agmatine + H2O <=> Putrescine + Urea (R01157, EC 3.5.3.11). Catalysed by agmatinase: speB (HYG87_03635).
Step 3: New starting compound: S-Adenosyl-L-methionine <=> S-Adenosylmethioninamine. Reaction R00178. No gene is listed for this step.
Step 4: S-Adenosylmethioninamine + Putrescine <=> Spermidine. Reaction R01920. No gene is listed for this step.

[Reaction sequence 52 (genes listed for only part of it)]
Step 1: alpha-D-Glucose <=> alpha-D-Glucose 6-phosphate. Reaction R01786 or R02189. No gene is listed for this step.
Step 2: alpha-D-Glucose 6-phosphate <=> D-Glucose 1-phosphate. D-Glucose 1-phosphate <=> alpha-D-Glucose 6-phosphate (R00959, EC 5.4.2.2). Catalysed by phosphomannomutase / phosphoglucomutase: glmM (HYG87_07280).
Step 3: D-Glucose 1-phosphate <=> UDP-glucose. UTP + D-Glucose 1-phosphate <=> Diphosphate + UDP-glucose (R00289, EC 2.7.7.9). Catalysed by UTP--glucose-1-phosphate uridylyltransferase: galU (HYG87_02355).

[Further reactions]
* 3-Oxohexanoyl-CoA <=> Butanoyl-CoA + Acetyl-CoA. Acetyl-CoA + Butanoyl-CoA <=> CoA + 3-Oxohexanoyl-CoA (R01177, EC 2.3.1.9). Catalysed by acetyl-CoA C-acetyltransferase: HYG87_03280.
* 2-Hydroxymuconate <=> gamma-Oxalocrotonate (R03966, EC 5.3.2.6). Catalysed by 4-oxalocrotonate tautomerase: HYG87_04190, HYG87_07430.
* 2-Hydroxy-5-methyl-cis,cis-muconate <=> 2-Oxo-5-methyl-cis-muconate (R05389, EC 5.3.2.6). Catalysed by 4-oxalocrotonate tautomerase: HYG87_04190, HYG87_07430.
* Dolichyl phosphate <=> N-Acetyl-D-glucosaminyldiphosphodolichol. UDP-N-acetyl-alpha-D-glucosamine + Dolichyl phosphate <=> UMP + N-Acetyl-D-glucosaminyldiphosphodolichol (R05969, EC 2.7.8.15). Catalysed by UDP-N-acetylglucosamine--dolichyl-phosphate N-acetylglucosaminephosphotransferase: HYG87_09785.
* 2-Oxoglutarate <=> L-Glutamate. L-Glutamate + NADP+ + H2O <=> 2-Oxoglutarate + Ammonia + NADPH + H+ (R00248, EC 1.4.1.4). Catalysed by glutamate dehydrogenase (NADP+): gdhA (HYG87_00955).
* 7,8-Dihydroneopterin <=> 6-(Hydroxymethyl)-7,8-dihydropterin. 7,8-Dihydroneopterin <=> Glycolaldehyde + 6-(Hydroxymethyl)-7,8-dihydropterin (R03504, EC 4.1.2.25). Catalysed by dihydroneopterin aldolase: HYG87_04350.
* 6-(Hydroxymethyl)-7,8-dihydropterin <=> 6-Hydroxymethyl-7,8-dihydropterin diphosphate. ATP + 6-(Hydroxymethyl)-7,8-dihydropterin <=> AMP + 6-Hydroxymethyl-7,8-dihydropterin diphosphate (R03503, EC 2.7.6.3). Catalysed by 2-amino-4-hydroxy-6-hydroxymethyldihydropteridine diphosphokinase: HYG87_07400.
* L-Methionine <=> S-Adenosyl-L-methionine. Orthophosphate + Diphosphate + S-Adenosyl-L-methionine <=> ATP + L-Methionine + H2O (R00177, EC 2.5.1.6). Catalysed by S-adenosylmethionine synthetase: HYG87_06100.
* S-Methyl-5-thio-D-ribose 1-phosphate <=> S-Methyl-5-thio-D-ribulose 1-phosphate (R04420, EC 5.3.1.23). Catalysed by methylthioribose-1-phosphate isomerase: mtnA (HYG87_08865).
* 2,3-Dimethyl-5-phytylquinol <=> gamma-Tocopherol (R07502, EC 5.5.1.24). Catalysed by tocopherol cyclase: HYG87_02110.
* 2-Methyl-6-phytylquinol <=> delta-Tocopherol (R07503, EC 5.5.1.24). Catalysed by tocopherol cyclase: HYG87_02110.
* 6-Geranylgeranyl-2,3-dimethylbenzene-1,4-diol <=> gamma-Tocotrienol. gamma-Tocotrienol <=> 6-Geranylgeranyl-2,3-dimethylbenzene-1,4-diol (R10624, EC 5.5.1.24). Catalysed by tocopherol cyclase: HYG87_02110.
* 6-Geranylgeranyl-2-methylbenzene-1,4-diol <=> delta-Tocotrienol. delta-Tocotrienol <=> 6-Geranylgeranyl-2-methylbenzene-1,4-diol (R10623, EC 5.5.1.24). Catalysed by tocopherol cyclase: HYG87_02110.
* Geranylgeranyl diphosphate <=> Prephytoene diphosphate. 2 Geranylgeranyl diphosphate <=> Diphosphate + Prephytoene diphosphate (R02065, EC 2.5.1.32). Catalysed by 15-cis-phytoene synthase: HYG87_08510.
* Prephytoene diphosphate <=> 15-cis-Phytoene. Prephytoene diphosphate <=> Diphosphate + 15-cis-Phytoene (R04218, EC 2.5.1.32). Catalysed by 15-cis-phytoene synthase: HYG87_08510.
* L-2-Aminoadipate <=> 2-Oxoadipate. L-2-Aminoadipate + 2-Oxoglutarate <=> 2-Oxoadipate + L-Glutamate (R01939, EC 2.6.1.39). Catalysed by 2-aminoadipate transaminase: HYG87_08980.
* Glycine <=> L-Serine. 5,10-Methylenetetrahydrofolate + Glycine + H2O <=> Tetrahydrofolate + L-Serine (R00945, EC 2.1.2.1). Catalysed by glycine hydroxymethyltransferase: HYG87_06120.
* 2-Phosphoglycolate <=> Glycolate. 2-Phosphoglycolate + H2O <=> Glycolate + Orthophosphate (R01334, EC 3.1.3.18). Catalysed by phosphoglycolate phosphatase: HYG87_04515.
* Glyoxylate + L-Glutamate <=> 2-Oxoglutarate + Glycine. Glycine + 2-Oxoglutarate <=> Glyoxylate + L-Glutamate (R00372, EC 2.6.1.-). Catalysed by 2-aminoadipate transaminase: HYG87_08980.
* Glyoxylate <=> Glycine. L-Alanine + Glyoxylate <=> Pyruvate + Glycine (R00369, EC 2.6.1.-). Catalysed by 2-aminoadipate transaminase: HYG87_08980.
* Glycine <=> Ammonia. Glycine + Tetrahydrofolate + NAD+ <=> 5,10-Methylenetetrahydrofolate + Ammonia + CO2 + NADH + H+ (R01221, EC 1.4.1.27). Catalysed by dihydrolipoyl dehydrogenase: HYG87_07625.
* Adenylyl-[sulfur-carrier protein] <=> Thiocarboxy-[sulfur-carrier protein]. [Enzyme]-S-sulfanylcysteine + Adenylyl-[sulfur-carrier protein] + Reduced acceptor <=> AMP + Thiocarboxy-[sulfur-carrier protein] + [Enzyme]-cysteine + Acceptor (R07461, EC 2.8.1.4). Catalysed by tRNA uracil 4-sulfurtransferase: thiI (HYG87_01490), thiI (HYG87_07795).
* 4-Hydroxy-3-polyprenylbenzoate <=> 2-Polyprenylphenol. 2-Polyprenylphenol + CO2 <=> 4-Hydroxy-3-polyprenylbenzoate (R04985, EC 4.1.1.98). Catalysed by flavin prenyltransferase: HYG87_10325.
* UDP-glucose <=> UDP-glucuronate. UDP-glucose + H2O + 2 NAD+ <=> UDP-glucuronate + 2 NADH + 2 H+ (R00286, EC 1.1.1.22). Catalysed by UDPglucose 6-dehydrogenase: HYG87_08320.
* N-Succinyl-2-L-amino-6-oxoheptanedioate <=> N-Succinyl-LL-2,6-diaminoheptanedioate. N-Succinyl-LL-2,6-diaminoheptanedioate + 2-Oxoglutarate <=> N-Succinyl-2-L-amino-6-oxoheptanedioate + L-Glutamate (R04475, EC 2.6.1.17). Catalysed by acetylornithine/N-succinyldiaminopimelate aminotransferase: HYG87_05905.
* Adenosyl cobyrinate a,c diamide <=> Adenosyl cobyrinate hexaamide. Adenosyl cobyrinate a,c diamide + 4 L-Glutamine + 4 ATP + 4 H2O <=> Adenosyl cobyrinate hexaamide + 4 L-Glutamate + 4 Orthophosphate + 4 ADP (R05225, EC 6.3.5.10). Catalysed by adenosylcobyric acid synthase: cobQ (HYG87_03255).
* Adenosyl cobyrinate hexaamide <=> Adenosyl cobinamide. ATP + Adenosyl cobyrinate hexaamide + (R)-1-Aminopropan-2-ol <=> ADP + Orthophosphate + Adenosyl cobinamide (R07302, EC 6.3.1.10). Catalysed by adenosylcobinamide-phosphate synthase: HYG87_06275.
* Adenosyl cobyrinate hexaamide <=> Adenosyl cobinamide phosphate. Adenosyl cobyrinate hexaamide + D-1-Aminopropan-2-ol O-phosphate + ATP <=> Adenosyl cobinamide phosphate + ADP + Orthophosphate (R06529, EC 6.3.1.10). Catalysed by adenosylcobinamide-phosphate synthase: HYG87_06275.
* Adenosyl cobinamide phosphate <=> Adenosine-GDP-cobinamide. Adenosyl cobinamide phosphate + GTP <=> Adenosine-GDP-cobinamide + Diphosphate (R05222, EC 2.7.7.62). Catalysed by adenosylcobinamide-phosphate guanylyltransferase: HYG87_04915.
* Adenosine-GDP-cobinamide + alpha-Ribazole <=> Cobamide coenzyme. Cobamide coenzyme + GMP <=> Adenosine-GDP-cobinamide + alpha-Ribazole (R05223, EC 2.7.8.26). Catalysed by adenosylcobinamide-GDP ribazoletransferase: cobS (HYG87_04750).
* Phenylacetic acid <=> Phenylacetyl-CoA. ATP + Phenylacetic acid + CoA <=> AMP + Diphosphate + Phenylacetyl-CoA (R02539, EC 6.2.1.30). Catalysed by phenylacetate-CoA ligase: HYG87_08775, HYG87_10250.
* L-Leucine <=> 4-Methyl-2-oxopentanoate. L-Leucine + 2-Oxoglutarate <=> 4-Methyl-2-oxopentanoate + L-Glutamate (R01090, EC 2.6.1.42). Catalysed by branched-chain amino acid aminotransferase: HYG87_06365.
* D-Mannose 6-phosphate <=> D-Mannose 1-phosphate (R01818, EC 5.4.2.8). Catalysed by phosphomannomutase / phosphoglucomutase: glmM.
* Oxaloacetate <=> L-Aspartate. L-Aspartate + 2-Oxoglutarate <=> Oxaloacetate + L-Glutamate (R00355, EC 2.6.1.1). Catalysed by aspartate aminotransferase: HYG87_08985.
* Indoleglycerol phosphate <=> Indole. Indoleglycerol phosphate <=> Indole + D-Glyceraldehyde 3-phosphate (R02340, EC 4.2.1.20). Catalysed by tryptophan synthase alpha chain: trpA; tryptophan synthase beta chain: trpB; tryptophan synthase beta chain: HYG87_06660.
* Nitrogen <=> Ammonia. 16 ATP + Nitrogen + 8 Reduced ferredoxin + 8 H+ + 16 H2O <=> 16 Orthophosphate + 16 ADP + 8 Oxidized ferredoxin + 2 Ammonia + Hydrogen (R05185, EC 1.18.6.1). Catalysed by nitrogenase molybdenum-iron protein alpha chain: HYG87_01345, HYG87_04700; nitrogenase iron protein NifH: HYG87_01335, HYG87_04715; nitrogenase molybdenum-iron protein beta chain: HYG87_01340, HYG87_04695.
* 7,8-Dihydroneopterin 3'-triphosphate <=> 6-Carboxy-5,6,7,8-tetrahydropterin. 7,8-Dihydroneopterin 3'-triphosphate + H2O <=> 6-Carboxy-5,6,7,8-tetrahydropterin + Acetaldehyde + Triphosphate (R09959, EC 4.1.2.50). Catalysed by 6-pyruvoyltetrahydropterin/6-carboxytetrahydropterin synthase: HYG87_05290.
* 6-Carboxy-5,6,7,8-tetrahydropterin <=> 7-Carboxy-7-carbaguanine. 6-Carboxy-5,6,7,8-tetrahydropterin <=> 7-Carboxy-7-carbaguanine + Ammonia (R10002, EC 4.3.99.3). Catalysed by 7-carboxy-7-deazaguanine synthase: HYG87_05285.
* 7-Carboxy-7-carbaguanine <=> 7-Cyano-7-carbaguanine. 2 ATP + Ammonia + 7-Carboxy-7-carbaguanine <=> 2 AMP + 2 Diphosphate + 7-Cyano-7-carbaguanine (R09978, EC 6.3.4.20). Catalysed by 7-cyano-7-deazaguanine synthase: queC (HYG87_04730).
* CO2 <=> Formate. Formate + NADP+ <=> CO2 + NADPH + H+ (R00134, EC 1.17.1.10). Catalysed by formate dehydrogenase (NADP+) alpha subunit: fdhF (HYG87_07080).
* Tetrahydrofolate + Acetyl-CoA <=> CO + 5-Methyltetrahydrofolate. Tetrahydrofolate + Acetyl-CoA <=> 5-Methyltetrahydrofolate + CoA + CO (R10243, EC 2.1.1.258, 2.3.1.169). Catalysed by acetyl-CoA decarbonylase/synthase, CODH/ACS complex subunit delta: HYG87_07920; acetyl-CoA decarbonylase/synthase, CODH/ACS complex subunit gamma: HYG87_07925.
* IMP <=> Inosine. IMP + H2O <=> Inosine + Orthophosphate (R01126, EC 3.1.3.5). Catalysed by 5'/3'-nucleotidase: surE (HYG87_06390).
* AMP <=> Adenosine. AMP + H2O <=> Adenosine + Orthophosphate (R00183, EC 3.1.3.5). Catalysed by 5'/3'-nucleotidase: surE.
* Dethiobiotin <=> Biotin. Dethiobiotin + Sulfur donor + 2 S-Adenosyl-L-methionine + 2 e- + 2 H+ <=> Biotin + 2 L-Methionine + 2 5'-Deoxyadenosine (R01078, EC 2.8.1.6). Catalysed by biotin synthase: bioB (HYG87_04870).
* L-Cystathionine <=> L-Cysteine. L-Cystathionine + H2O <=> L-Cysteine + Ammonia + 2-Oxobutanoate (R01001, EC 4.4.1.1). Catalysed by cystathionine gamma-lyase / homocysteine desulfhydrase: HYG87_01500.
* 7,8-Dihydroneopterin 3'-triphosphate <=> 6-Pyruvoyltetrahydropterin. 7,8-Dihydroneopterin 3'-triphosphate <=> 6-Pyruvoyltetrahydropterin + Triphosphate (R04286, EC 4.2.3.12). Catalysed by 6-pyruvoyltetrahydropterin/6-carboxytetrahydropterin synthase: HYG87_05290.
* Ammonia <=> L-Glutamine. ATP + L-Glutamate + Ammonia <=> ADP + Orthophosphate + L-Glutamine (R00253, EC 6.3.1.2). Catalysed by glutamine synthetase: glnA (HYG87_07195), HYG87_08445.
* L-Aspartate <=> beta-Alanine. L-Aspartate <=> beta-Alanine + CO2 (R00489, EC 4.1.1.11, 4.1.1.15). Catalysed by glutamate decarboxylase: HYG87_02260; tyrosine decarboxylase / aspartate 1-decarboxylase: mfnA.
* O-Phospho-L-homoserine <=> L-Threonine. O-Phospho-L-homoserine + H2O <=> L-Threonine + Orthophosphate (R01466, EC 4.2.3.1). Catalysed by threonine synthase: HYG87_00090.
* UDP-N-acetyl-alpha-D-glucosamine <=> UDP-N-acetyl-2-amino-2-deoxy-D-glucuronate. UDP-N-acetyl-alpha-D-glucosamine + 2 NAD+ + H2O <=> UDP-N-acetyl-2-amino-2-deoxy-D-glucuronate + 2 NADH + 2 H+ (R00421, EC 1.1.1.136). Catalysed by UDP-N-acetyl-D-glucosamine dehydrogenase: HYG87_01710.
* 1D-myo-Inositol 3-phosphate <=> myo-Inositol. 1D-myo-Inositol 3-phosphate + H2O <=> myo-Inositol + Orthophosphate (R01187, EC 3.1.3.25). Catalysed by myo-inositol-1(or 4)-monophosphatase: HYG87_03650.
* Dihydrolipoylprotein <=> Lipoylprotein. Dihydrolipoylprotein + NAD+ <=> Lipoylprotein + NADH + H+ (R03815, EC 1.8.1.4). Catalysed by dihydrolipoyl dehydrogenase: HYG87_07625.
* UDP-alpha-D-galactose <=> UDP-glucose. UDP-glucose <=> UDP-alpha-D-galactose (R00291, EC 5.1.3.2). Catalysed by UDP-glucose 4-epimerase: HYG87_01715, galE (HYG87_02345).
* GMP <=> Guanosine. GMP + H2O <=> Guanosine + Orthophosphate (R01227, EC 3.1.3.5). Catalysed by 5'/3'-nucleotidase: surE.
* 4-Amino-5-hydroxymethyl-2-methylpyrimidine <=> 4-Amino-2-methyl-5-(phosphooxymethyl)pyrimidine. ATP + 4-Amino-5-hydroxymethyl-2-methylpyrimidine <=> ADP + 4-Amino-2-methyl-5-(phosphooxymethyl)pyrimidine (R03471, EC 2.7.1.49). Catalysed by hydroxymethylpyrimidine/phosphomethylpyrimidine kinase: thiD.
* 4-Amino-5-hydroxymethyl-2-methylpyrimidine diphosphate + 4-Methyl-5-(2-phosphooxyethyl)thiazole <=> Thiamin monophosphate. 4-Amino-5-hydroxymethyl-2-methylpyrimidine diphosphate + 4-Methyl-5-(2-phosphooxyethyl)thiazole <=> Diphosphate + Thiamin monophosphate (R03223, EC 2.5.1.3). Catalysed by thiamine-phosphate diphosphorylase: HYG87_03610.
* L-Glutamate <=> 4-Aminobutanoate. L-Glutamate <=> 4-Aminobutanoate + CO2 (R00261, EC 4.1.1.15). Catalysed by glutamate decarboxylase: HYG87_02260.
* Phosphatidylserine <=> Phosphatidylethanolamine. Phosphatidylserine <=> Phosphatidylethanolamine + CO2 (R02055, EC 4.1.1.65). Catalysed by phosphatidylserine decarboxylase: HYG87_04375.
* L-Arogenate <=> L-Phenylalanine. L-Arogenate <=> L-Phenylalanine + H2O + CO2 (R00691, EC 4.2.1.51). Catalysed by prephenate dehydratase: pheA.
* D-Glucose 1-phosphate <=> D-Glucose 6-phosphate (R08639, EC 5.4.2.2). Catalysed by phosphomannomutase / phosphoglucomutase: glmM.
* Hexadecanoic acid <=> Palmitoyl-CoA. ATP + Hexadecanoic acid + CoA <=> AMP + Palmitoyl-CoA + Diphosphate (R01280, EC 6.2.1.3). Catalysed by long-chain-fatty-acid---CoA ligase: HYG87_07295.
* Ubiquinone + NADH + H+ => Ubiquinol + NAD+. Ubiquinone + NADH + H+ + 4 H+ <=> Ubiquinol + NAD+ + 4 H+ (R11945, EC 7.1.1.2). Catalysed by NADH-quinone oxidoreductase subunit E: nuoE (HYG87_07050); NADH-quinone oxidoreductase subunit F: HYG87_07055.
* D-Ribose 5-phosphate <=> 5-Phospho-alpha-D-ribose 1-diphosphate. ATP + D-Ribose 5-phosphate <=> AMP + 5-Phospho-alpha-D-ribose 1-diphosphate (R01049, EC 2.7.6.1). Catalysed by ribose-phosphate pyrophosphokinase: HYG87_03240.
* D-Ribose 5-phosphate + D-Glyceraldehyde 3-phosphate + L-Glutamine <=> Pyridoxal phosphate. D-Ribose 5-phosphate + D-Glyceraldehyde 3-phosphate + L-Glutamine <=> Pyridoxal phosphate + L-Glutamate + 3 H2O + Orthophosphate (R10089, EC 4.3.3.6). Catalysed by pyridoxal 5'-phosphate synthase pdxS subunit: pdxS (HYG87_02525); pyridoxal 5'-phosphate synthase pdxT subunit: pdxT (HYG87_10115).
* 2-Oxoadipate <=> Glutaryl-CoA. 2-Oxoadipate + CoA + NAD+ <=> Glutaryl-CoA + CO2 + NADH + H+ (R01933, EC 1.2.1.-). Catalysed by dihydrolipoyl dehydrogenase: HYG87_07625.
* CoA <=> Acyl-carrier protein. CoA + Apo-[acyl-carrier protein] <=> Adenosine 3',5'-bisphosphate + Acyl-carrier protein (R01625, EC 2.7.8.-). Catalysed by 4'-phosphopantetheinyl transferase: HYG87_02845.
* L-Glutamate <=> L-Glutamine. L-Glutamine + H2O <=> L-Glutamate + Ammonia (R00256, EC 3.5.1.2, 6.3.5.5). Catalysed by carbamoyl-phosphate synthase large subunit: HYG87_02195, carB; carbamoyl-phosphate synthase small subunit: carA; phosphoribosylformylglycinamidine synthase subunit PurQ / glutaminase: purQ.
* (4R)-4-Hydroxy-2-oxoglutarate <=> L-erythro-4-Hydroxyglutamate. L-erythro-4-Hydroxyglutamate + 2-Oxoglutarate <=> (4R)-4-Hydroxy-2-oxoglutarate + L-Glutamate (R05052, EC 2.6.1.1). Catalysed by aspartate aminotransferase: HYG87_08985.
* Ammonia <=> Hydroxylamine. Ammonia + NAD+ + H2O <=> Hydroxylamine + NADH + H+ (R00143, EC 1.7.99.1). Catalysed by hydroxylamine reductase: hcp (HYG87_06460).
* Acetate <=> Acetyl adenylate. ATP + Acetate <=> Diphosphate + Acetyl adenylate (R00316, EC 6.2.1.1). Catalysed by acetyl-CoA synthetase: acs, HYG87_02755.
* Acetyl adenylate <=> Acetyl-CoA. Acetyl adenylate + CoA <=> AMP + Acetyl-CoA (R00236, EC 6.2.1.1). Catalysed by acetyl-CoA synthetase: acs, HYG87_02755.
* Pyruvate <=> L-Cysteine. L-Cysteine + H2O <=> Hydrogen sulfide + Pyruvate + Ammonia (R00782, EC 4.4.1.1, 4.4.1.13). Catalysed by cysteine-S-conjugate beta-lyase: HYG87_01375; cystathionine gamma-lyase / homocysteine desulfhydrase: HYG87_01500.
* L-Cystine <=> Thiocysteine. L-Cystine + H2O <=> Pyruvate + Ammonia + Thiocysteine (R02408, EC 4.4.1.1, 4.4.1.13). Catalysed by cysteine-S-conjugate beta-lyase: HYG87_01375; cystathionine gamma-lyase / homocysteine desulfhydrase: HYG87_01500.

Name of this pathway: Metabolic pathways - Methanobacterium alkalithermotolerans
KEGG pathway meme01100
